Desulfovibrio_desulfuricans_G20_SEED_model (yw595/SEED): Exchange and demand reactions
Organism: Desulfovibrio desulfuricans
88 reactions.

Boundary reactions, extracellular, both ways: BIOT; Urea; Thiamin; Na+_Na; met-L-ala-L; Sorbitol; L-Isoleucine; L-Tyrosine; Choline; Maltose; Ca2+; Vitamin B12r; H2O; ala-L-glu-L; D-Glucose; gly-asp-L; Gly-Cys; Fumarate; Myristic acid; GLUM; gly-pro-L; L-Lactate; PAN; Sulfate; Succinate; D-Fructose; Thyminose; Gly-Phe; D-Ribose; Uracil; Sucrose; Vitamin B12; L-Valine; 2-keto-3-deoxygluconate; Phosphate; Gly-Tyr; Glycerol; NH3; XAN; Dulcose; Fe2+; Mn2+; Gly-Met; Mg_Mg; D-Mannose; ala-L-Thr-L; ocdca; D-Mannitol; H+; Zn2+; Gly-Leu; Co2+; Gly-Gln; L-Leucine; L-Proline; Ala-Leu; ARSENOBETAINE; O2; Palmitate; Cu2+; Glycine; Cd2+; Molybdate; CO2; Cbl; Hg2+; L-alanylglycine; Butyro-betaine; K+; Ala-His; crotonobetaine; Spermidine; BET; Glycolate; Cl-; ala-L-asp-L; gly-glu-L; TRHL; gly-asn-L; fe3; N-Acetyl-D-glucosamine; Putrescine; L-Glutamine; Pb; Cys-Gly; N-Acetyl-D-mannosamine; Ala-Gln.
Boundary reactions, cytosol, both ways: Biomass.